Transport, Outer Membrane in Achromobacter
Subsystem of Ax_model_Jan_17_2025 (sDiegoMart/coralme), a genome-scale metabolic model of Achromobacter. It holds 29 reactions and 14 genes.

1. Inosine transport via diffusion (extracellular to periplasm) (INStex)
   Inosine [extracellular space] <=> Inosine [periplasm]
   Genes: 222.273.peg.4692

2. Coprogen transport via ton system (extracellular) (CPGNtonex)
   H+ [periplasm] + Coprogen [extracellular space] => H+ [cytosol] + Coprogen [periplasm]
   Genes: 222.273.peg.845 and 222.273.peg.1893

3. Ferric-dicitrate transport via ton system (extracellular) (FE3DCITtonex)
   H+ [periplasm] + Fe(III)dicitrate [extracellular space] => H+ [cytosol] + Fe(III)dicitrate [periplasm]
   Genes: 222.273.peg.845

4. Fe-enterobactin transport via ton system (extracellular) (FEENTERtonex)
   Fe-enterobactin [extracellular space] + H+ [periplasm] => H+ [cytosol] + Fe-enterobactin [periplasm]
   Genes: 222.273.peg.3827 and 222.273.peg.845 and 222.273.peg.1893

5. Fatty acid (dodecanoate) transport via facilitated irreversible diffusion (extracellular to periplasm) (DDCAtexi)
   Dodecanoate (n-C12:0) [extracellular space] => Dodecanoate (n-C12:0) [periplasm]
   Genes: 222.273.peg.4369

6. Tetradecanoate transport via facilitated irreversible diffusion (extracellular to periplasm) (TTDCAtexi)
   Tetradecanoate (n-C14:0) [extracellular space] => Tetradecanoate (n-C14:0) [periplasm]
   Genes: 222.273.peg.4369

7. Hexadecanoate transport via facilitated irreversible diffusion (extracellular to periplasm) (HDCAtexi)
   Hexadecanoate (n-C16:0) [extracellular space] => Hexadecanoate (n-C16:0) [periplasm]
   Genes: 222.273.peg.4369

8. Octadecanoate transport via facilitated irreversible diffusion (extracellular to periplasm) (OCDCAtexi)
   Octadecanoate (n-C18:0) [extracellular space] => Octadecanoate (n-C18:0) [periplasm]
   Genes: 222.273.peg.4369

9. Octadecenoate (n-C18:1) transport via facilitated irreversible diffusion (extracellular to periplasm) (OCDCEAtexi)
   Octadecenoate (n-C18:1) [extracellular space] => Octadecenoate (n-C18:1) [periplasm]
   Genes: 222.273.peg.4369

10. Ferrichrome transport via ton system (extracellular) (FECRMtonex)
   H+ [periplasm] + Ferrichrome [extracellular space] => H+ [cytosol] + Ferrichrome [periplasm]
   Genes: (222.273.peg.1893 and 222.273.peg.845) and 222.273.peg.1504

11. Fe(III)hydroxamine transport via ton system (extracellular) (FE3HOXtonex)
   H+ [periplasm] + Fe(III)hydroxamate [extracellular space] => H+ [cytosol] + Fe(III)hydroxamate [periplasm]
   Genes: 222.273.peg.1504 and 222.273.peg.845 and 222.273.peg.1893

12. Copper transport out via proton antiport (CUt3)
   H+ [extracellular space] + Cu+ [cytosol] => H+ [cytosol] + Cu+ [extracellular space]
   Genes: 222.273.peg.5876 and 222.273.peg.306 and 222.273.peg.1304

13. Tetradecenoate transport via facilitated irreversible diffusion (extracellular to periplasm) (TTDCEAtexi)
   Tetradecenoate (n-C14:1) [extracellular space] => Tetradecenoate (n-C14:1) [periplasm]
   Genes: 222.273.peg.4369

14. Hexadecenoate transport via facilitated irreversible diffusion (extracellular to periplasm) (HDCEAtexi)
   Hexadecenoate (n-C16:1) [extracellular space] => Hexadecenoate (n-C16:1) [periplasm]
   Genes: 222.273.peg.4369

15. Ferric 2,3-dihydroxybenzoylserine transport via ton system (extracellular) (FE3DHBZStonex)
   H+ [periplasm] + Ferric 2,3-dihydroxybenzoylserine [extracellular space] => H+ [cytosol] + Ferric 2,3-dihydroxybenzoylserine [periplasm]
   Genes: (222.273.peg.1333 and 222.273.peg.1893) or (222.273.peg.1893 and 222.273.peg.431)

16. Ferroxamine transport via ton system (extracellular) (FEOXAMtonex)
   H+ [periplasm] + Generic ferrioxamine-Fe-III [extracellular space] => H+ [cytosol] + Generic ferrioxamine-Fe-III [periplasm]
   Genes: 222.273.peg.1504 and 222.273.peg.845

17. Chloramphenicol transport via TolC system (CMtpp)
   H+ [periplasm] + Chloramphenicol [periplasm] => H+ [cytosol] + Chloramphenicol [extracellular space]
   Genes: 222.273.peg.2543 and 222.273.peg.535 and 222.273.peg.2544

18. Fusidic acid transport via TolC system (FUSAtpp)
   Fusidic acid [periplasm] + H+ [periplasm] => H+ [cytosol] + Fusidic acid [extracellular space]
   Genes: 222.273.peg.2543 and 222.273.peg.535 and 222.273.peg.2544

19. Minocycline transport via TolC system (MINCYCtpp)
   H+ [periplasm] + Minocycline [periplasm] => H+ [cytosol] + Minocycline [extracellular space]
   Genes: 222.273.peg.2543 and 222.273.peg.535 and 222.273.peg.2544

20. Doxorubicin transport via TolC system (DOXRBCNtpp)
   H+ [periplasm] + Doxorubicin [periplasm] => H+ [cytosol] + Doxorubicin [extracellular space]
   Genes: 222.273.peg.2543 and 222.273.peg.535 and 222.273.peg.2544

21. Tetracycline transport via TolC system (TTRCYCtpp)
   H+ [periplasm] + Tetracycline [periplasm] => H+ [cytosol] + Tetracycline [extracellular space]
   Genes: 222.273.peg.2543 and 222.273.peg.535 and 222.273.peg.2544

22. Cob(1)alamin transport via ton system (extermal) (CBL1tonex)
   H+ [periplasm] + Cob(I)alamin [extracellular space] => H+ [cytosol] + Cob(I)alamin [periplasm]
   Genes: 222.273.peg.845 and 222.273.peg.1893

23. Cobinamide transport via ton system (extermal) (CBItonex)
   H+ [periplasm] + Cobinamide [extracellular space] => H+ [cytosol] + Cobinamide [periplasm]
   Genes: 222.273.peg.845 and 222.273.peg.1893

24. 1-O-methyl-Beta-D-glucuronate via diffusion (extracellular) (METGLCURtex)
   1-O-methyl-Beta-D-glucuronate [extracellular space] <=> 1-O-methyl-Beta-D-glucuronate [periplasm]

25. Adenosylcobalimin transport via ton system (extermal) (ADOCBLtonex)
   Adenosylcobalamin [extracellular space] + H+ [periplasm] => H+ [cytosol] + Adenosylcobalamin [periplasm]
   Genes: 222.273.peg.845 and 222.273.peg.1893

26. Rifampin transport via diffusion (extracellular to periplasm) (RFAMPtex)
   Rifampin [extracellular space] <=> Rifampin [periplasm]
   Genes: none (spontaneous)

27. Rifampin transport via TolC system (RFAMPtpp)
   H+ [periplasm] + Rifampin [periplasm] => H+ [cytosol] + Rifampin [extracellular space]
   Genes: 222.273.peg.2543 and 222.273.peg.535 and 222.273.peg.2544

28. Novobiocin transport via TolC system (NOVBCNtpp)
   Novobiocin [periplasm] + H+ [periplasm] => Novobiocin [extracellular space] + H+ [cytosol]
   Genes: 222.273.peg.2543 and 222.273.peg.535 and 222.273.peg.2544

29. Novobiocin transport via diffusion (extracellular to periplasm) (NOVBCNtex)
   Novobiocin [extracellular space] <=> Novobiocin [periplasm]
   Genes: none (spontaneous)

Genes: 222.273.peg.4692, 222.273.peg.845, 222.273.peg.1893, 222.273.peg.3827, 222.273.peg.4369, 222.273.peg.1504, 222.273.peg.5876, 222.273.peg.306, 222.273.peg.1304, 222.273.peg.1333, 222.273.peg.431, 222.273.peg.2543, 222.273.peg.535, 222.273.peg.2544